124 (SBRG/bigg_models): tRNA Charging
Organism: an organism or community that the file does not name
22 reactions and 23 genes.

1. Alanyl-tRNA synthetase, EC 6.1.1.7
   ATP + L-Alanine + tRNA(Ala) => Diphosphate + AMP + L-Alanyl-tRNA(Ala)  (cytosol)
   Genes: ECABU_c29670

2. Arginyl-tRNA synthetase, EC 6.1.1.19
   ATP + L-Arginine + tRNA(Arg) => Diphosphate + L-Arginyl-tRNA(Arg) + AMP  (cytosol)
   Genes: ECABU_c21380

3. Asparaginyl-tRNA synthetase, EC 6.1.1.22
   ATP + tRNA(Asn) + L-Asparagine => Diphosphate + L-Asparaginyl-tRNA(Asn) + AMP  (cytosol)
   Genes: ECABU_c09690

4. Aspartyl-tRNA synthetase, EC 6.1.1.12, 6.1.1.23
   ATP + tRNA(Asp) + L-Aspartate => Diphosphate + L-Aspartyl-tRNA(Asp) + AMP  (cytosol)
   Genes: ECABU_c21280

5. Cysteinyl-tRNA synthetase, EC 6.1.1.15, 6.1.1.16
   ATP + L-Cysteine + tRNA(Cys) => Diphosphate + AMP + L-Cysteinyl-tRNA(Cys)  (cytosol)
   Genes: ECABU_c06070

6. Glutaminyl-tRNA synthetase, EC 6.1.1.18
   tRNA(Gln) + ATP + L-Glutamine => Diphosphate + AMP + L-Glutaminyl-tRNA(Gln)  (cytosol)
   Genes: ECABU_c07330

7. Glycyl-tRNA synthetase, EC 6.1.1.14
   tRNA(Gly) + Glycine + ATP => Diphosphate + AMP + Glycyl-tRNA(Gly)  (cytosol)
   Genes: ECABU_c40010 and ECABU_c40020

8. Histidyl-tRNA synthetase, EC 6.1.1.21
   L-Histidine + tRNA(His) + ATP => L-Histidyl-tRNA(His) + AMP + Diphosphate  (cytosol)
   Genes: ECABU_c28190

9. Isoleucyl-tRNA synthetase, EC 6.1.1.5
   L-Isoleucine + ATP + tRNA(Ile) => Diphosphate + AMP + L-Isoleucyl-tRNA(Ile)  (cytosol)
   Genes: ECABU_c00260

10. Leucyl-tRNA synthetase, EC 6.1.1.4
   ATP + tRNA(Leu) + L-Leucine => Diphosphate + AMP + L-Leucyl-tRNA(Leu)  (cytosol)
   Genes: ECABU_c06960

11. Lysyl-tRNA synthetase, EC 6.1.1.6
   tRNA(Lys) + L-Lysine + ATP => L-Lysine-tRNA (Lys) + AMP + Diphosphate  (cytosol)
   Genes: ECABU_c31710 or ECABU_c31710

12. Methionyl-tRNA synthetase, EC 6.1.1.10
   L-Methionine + tRNA(Met) + ATP => Diphosphate + AMP + L-Methionyl-tRNA (Met)  (cytosol)
   Genes: ECABU_c24440

13. Methionyl-tRNA formyltransferase, EC 2.1.2.9
   10-Formyltetrahydrofolate + L-Methionyl-tRNA (Met) => N-Formylmethionyl-tRNA + H+ + 5,6,7,8-Tetrahydrofolate  (cytosol)
   Genes: ECABU_c37050

14. Phenylalanyl-tRNA synthetase, EC 6.1.1.20
   L-Phenylalanine + ATP + tRNA(Phe) => Diphosphate + L-Phenylalanyl-tRNA(Phe) + AMP  (cytosol)
   Genes: ECABU_c19680 and ECABU_c19690

15. Prolyl-tRNA synthetase, EC 6.1.1.15
   tRNA(Pro) + ATP + L-Proline => L-Prolyl-tRNA(Pro) + AMP + Diphosphate  (cytosol)
   Genes: ECABU_c02100

16. Seryl-tRNA synthetase, EC 6.1.1.11
   tRNA(Ser) + ATP + L-Serine => Diphosphate + L-Seryl-tRNA(Ser) + AMP  (cytosol)
   Genes: ECABU_c09340

17. Seryl-tRNA synthetase (selenocystein), EC 6.1.1.11
   ATP + L-Serine + tRNA(SeCys) => Diphosphate + L-Seryl-tRNA(Sec) + AMP  (cytosol)
   Genes: ECABU_c09340

18. Selenocysteine synthase, EC 2.9.1.1
   L-Seryl-tRNA(Sec) + Selenophosphate => H+ + L-Selenocysteinyl-tRNA(Sec) + Phosphate  (cytosol)
   Genes: ECABU_c40320

19. Threonyl-tRNA synthetase, EC 6.1.1.3
   L-Threonine + ATP + tRNA(Thr) => L-Threonyl-tRNA(Thr) + AMP + Diphosphate  (cytosol)
   Genes: ECABU_c19740

20. Tryptophanyl-tRNA synthetase, EC 6.1.1.2
   ATP + L-Tryptophan + tRNA(Trp) => Diphosphate + AMP + L-Tryptophanyl-tRNA(Trp)  (cytosol)
   Genes: ECABU_c38020

21. Tyrosyl-tRNA synthetase, EC 6.1.1.1
   ATP + tRNA(Tyr) + L-Tyrosine => Diphosphate + L-Tyrosyl-tRNA(Tyr) + AMP  (cytosol)
   Genes: ECABU_c18900

22. Valyl-tRNA synthetase, EC 6.1.1.9
   L-Valine + tRNA(Val) + ATP => L-Valyl-tRNA(Val) + AMP + Diphosphate  (cytosol)
   Genes: ECABU_c48230

Genes: ECABU_c29670, ECABU_c21380, ECABU_c09690, ECABU_c21280, ECABU_c06070, ECABU_c37050, ECABU_c07330, ECABU_c40010, ECABU_c40020, ECABU_c28190, ECABU_c00260, ECABU_c06960, ECABU_c31710, ECABU_c24440, ECABU_c19680, ECABU_c19690, ECABU_c02100, ECABU_c40320, ECABU_c09340, ECABU_c19740, ECABU_c38020, ECABU_c18900, ECABU_c48230